One subsystem of model_lpl_bit (BioSystemsUM/merlinv4_paper), a genome-scale metabolic model of Lactiplantibacillus plantarum WCFS1: 72 reactions and 82 genes.
The model file names no subsystems; reactions are grouped by the subsystem or pathway that their identifiers have in BiGG, VMH, KEGG or MetaCyc, so a group may be only a fragment of its pathway.

1. h_e + thymd_e → h_c + thymd_c
   H+ [extracellular space] + Thymidine [extracellular space] -> Thymidine [cytosol] + H+ [cytosol]

2. h_e + leu__L_e ⇌ h_c + leu__L_c
   H+ [extracellular space] + L-Leucine [extracellular space] -> H+ [cytosol] + L-Leucine [cytosol] Closed in the default model.

3. h_e + leu__L_e ⇌ h_c + leu__L_c
   H+ [extracellular space] + L-Leucine [extracellular space] <-> H+ [cytosol] + L-Leucine [cytosol]
   Genes: lp_2213 or lp_3466 or lp_0399

4. gly_e + h_e ⇌ gly_c + h_c
   Glycine [extracellular space] + H+ [extracellular space] <-> H+ [cytosol] + Glycine [cytosol]
   Genes: lp_1811 or lp_3339 or lp_1008 or lp_2240 or lp_0120 or lp_1297

5. gly_e + h_e → gly_c + h_c
   Glycine [extracellular space] + H+ [extracellular space] -> H+ [cytosol] + Glycine [cytosol]

6. h_e + trp__L_e → h_c + trp__L_c
   L-Tryptophan [extracellular space] + H+ [extracellular space] -> L-Tryptophan [cytosol] + H+ [cytosol]

7. actn__R_e ⇌ actn__R_c
   R Acetoin [extracellular space] <-> R Acetoin [cytosol]

8. atp_c + h2o_c + ptrc_e → adp_c + h_c + pi_c + ptrc_c, EC 3.6.3.31
   ATP [cytosol] + H2O [cytosol] + Putrescine [extracellular space] -> H+ [cytosol] + Putrescine [cytosol] + Phosphate [cytosol] + ADP [cytosol]
   Genes: lp_0316 and lp_0315 and lp_0318 and lp_0317

9. asp__L_e + h_e → asp__L_c + h_c
   H+ [extracellular space] + L-Aspartate [extracellular space] -> H+ [cytosol] + L-Aspartate [cytosol]

10. atp_c + h2o_c + met__D_e → adp_c + h_c + met__D_c + pi_c
   ATP [cytosol] + H2O [cytosol] + D-Methionine [extracellular space] -> H+ [cytosol] + D-Methionine [cytosol] + Phosphate [cytosol] + ADP [cytosol]
   Genes: lp_1744 and lp_1746 and lp_1745 and lp_2352 and lp_2351

11. h_e + ins_e → h_c + ins_c
   H+ [extracellular space] + Inosine [extracellular space] -> H+ [cytosol] + Inosine [cytosol]

12. adp_c + pi_c + 3.0 h_e ⇌ atp_c + 2.0 h_c + h2o_c
   3 H+ [extracellular space] + Phosphate [cytosol] + ADP [cytosol] <-> 2 H+ [cytosol] + ATP [cytosol] + H2O [cytosol]

13. h_e + ribflv_e → h_c + ribflv_c
   H+ [extracellular space] + Riboflavin [extracellular space] -> Riboflavin [cytosol] + H+ [cytosol]

14. h_c + 2hxic__L_c → h_e + 2hxic__L_e
   L 2 hydroxyisocaproate [cytosol] + H+ [cytosol] -> H+ [extracellular space] + L 2 hydroxyisocaproate [extracellular space]

15. h_c + 2hxic__L_c ⇌ h_e + 2hxic__L_e
   L 2 hydroxyisocaproate [cytosol] + H+ [cytosol] <-> H+ [extracellular space] + L 2 hydroxyisocaproate [extracellular space]

16. h_c + 2h3mb_c → h_e + 2h3mb_e
   2 hydroxy 3 methyl butanoate [cytosol] + H+ [cytosol] -> 2 hydroxy 3 methyl butanoate [extracellular space] + H+ [extracellular space]

17. atp_c + h2o_c + mn2_e → adp_c + h_c + mn2_c + pi_c, EC 3.6.3.35
   ATP [cytosol] + H2O [cytosol] + Manganese [extracellular space] -> H+ [cytosol] + Phosphate [cytosol] + ADP [cytosol] + Manganese [cytosol]
   Genes: lp_1096 and lp_1073 and lp_1095 and lp_3211 and lp_2981 and lp_1097 and lp_1771 and lp_0464 and lp_0100 and lp_0463 and lp_2982 and lp_1455 and lp_2543 and lp_2614 and lp_0714 and lp_0878 and lp_1648 and lp_2110 and lp_2076 and lp_0299 and lp_0750 and lp_2313 and lp_2972 and lp_3104 and lp_3225 and lp_3302 and lp_0749 and lp_0803

18. pep_c + acgala_e → pyr_c + acgal6p_c
   N Acetyl D galactosamine [extracellular space] + Phosphoenolpyruvate [cytosol] -> Pyruvate [cytosol] + N Acetyl D galactosamine 6 phosphate [cytosol]
   Genes: lp_1274 and lp_1273

19. h_e + ura_e → h_c + ura_c
   H+ [extracellular space] + Uracil [extracellular space] -> H+ [cytosol] + Uracil [cytosol]
   Genes: lp_2371 or lp_2710

20. h_e + ser__D_e → h_c + ser__D_c
   D-Serine [extracellular space] + H+ [extracellular space] -> D-Serine [cytosol] + H+ [cytosol]
   Genes: lp_1811 or lp_3339 or lp_1008 or lp_2240 or lp_0120 or lp_1297

21. atp_c + h2o_c + glyb_e → adp_c + glyb_c + h_c + pi_c
   ATP [cytosol] + H2O [cytosol] + Glycine betaine [extracellular space] -> H+ [cytosol] + Phosphate [cytosol] + Glycine betaine [cytosol] + ADP [cytosol]
   Genes: lp_0878 and lp_1648 and lp_2110 and lp_0367 and lp_2972

22. btd_RR_c ⇌ btd_RR_e
   R R 2 3 Butanediol C4H10O2 [cytosol] <-> R R 2 3 Butanediol C4H10O2 [extracellular space]

23. atp_c + h2o_c + gln__L_e → adp_c + gln__L_c + h_c + pi_c, EC 3.6.3.21
   ATP [cytosol] + H2O [cytosol] + L-Glutamine [extracellular space] -> H+ [cytosol] + L-Glutamine [cytosol] + Phosphate [cytosol] + ADP [cytosol]

24. pep_c + acgam_e → acgam6p_c + pyr_c
   Phosphoenolpyruvate [cytosol] + N-Acetyl-D-glucosamine [extracellular space] -> N-Acetyl-D-glucosamine 6-phosphate [cytosol] + Pyruvate [cytosol]
   Genes: lp_1274 and lp_1273

25. pep_c + galt_e → galt1p_c + pyr_c
   Phosphoenolpyruvate [cytosol] + Galactitol [extracellular space] -> Galactitol 1-phosphate [cytosol] + Pyruvate [cytosol]
   Genes: lp_1274 and lp_1273

26. h_e + xan_e → h_c + xan_c
   H+ [extracellular space] + Xanthine [extracellular space] -> H+ [cytosol] + Xanthine [cytosol]
   Genes: lp_2371 or lp_2710

27. h2s_c ⇌ h2s_e
   Hydrogen sulfide [cytosol] <-> Hydrogen sulfide [extracellular space]

28. asn__L_e + h_e → asn__L_c + h_c
   H+ [extracellular space] + L-Asparagine [extracellular space] -> L-Asparagine [cytosol] + H+ [cytosol]

29. pea_c ⇌ pea_e
   Phenylethyl alcohol [cytosol] <-> Phenylethyl alcohol [extracellular space]

30. for_e + h_e → for_c + h_c
   Formate [extracellular space] + H+ [extracellular space] -> H+ [cytosol] + Formate [cytosol]

31. gal_e + h_e → gal_c + h_c
   D-Galactose [extracellular space] + H+ [extracellular space] -> D-Galactose [cytosol] + H+ [cytosol]
   Genes: lp_0975

32. ala__D_e + h_e ⇌ ala__D_c + h_c
   H+ [extracellular space] + D-Alanine [extracellular space] <-> H+ [cytosol] + D-Alanine [cytosol]
   Genes: lp_1811 or lp_3339 or lp_1008 or lp_2240 or lp_0120 or lp_1297

33. atp_c + h2o_c + pi_e → adp_c + h_c + 2.0 pi_c, EC 3.6.3.27
   Phosphate [extracellular space] + ATP [cytosol] + H2O [cytosol] -> H+ [cytosol] + 2 Phosphate [cytosol] + ADP [cytosol]
   Genes: lp_1073 and lp_1095 and lp_2110 and lp_3211 and lp_2076 and lp_2981 and lp_0750 and lp_0100 and lp_1475 and lp_2982 and lp_2313 and lp_2972 and lp_3104 and lp_0733 and lp_0714 and lp_2739 and lp_0747 and lp_0878 and lp_1648 and lp_0746 and lp_0749 and lp_0803 and lp_0748

34. h_c + 3mba_c ⇌ h_e + 3mba_e
   3 methylbutanoic acid [cytosol] + H+ [cytosol] <-> H+ [extracellular space] + 3 methylbutanoic acid [extracellular space]

35. h_e + phe__L_e → h_c + phe__L_c
   H+ [extracellular space] + L-Phenylalanine [extracellular space] -> H+ [cytosol] + L-Phenylalanine [cytosol]

36. atp_c + h2o_c + spmd_e → adp_c + h_c + pi_c + spmd_c, EC 3.6.3.31
   ATP [cytosol] + H2O [cytosol] + Spermidine [extracellular space] -> H+ [cytosol] + Phosphate [cytosol] + ADP [cytosol] + Spermidine [cytosol]
   Genes: lp_0316 and lp_0315 and lp_0318 and lp_0317

37. h_e + val__L_e ⇌ h_c + val__L_c
   H+ [extracellular space] + L-Valine [extracellular space] -> H+ [cytosol] + L-Valine [cytosol] Closed in the default model.

38. h_e + val__L_e ⇌ h_c + val__L_c
   H+ [extracellular space] + L-Valine [extracellular space] <-> H+ [cytosol] + L-Valine [cytosol]
   Genes: lp_2213 or lp_3466 or lp_0399

39. atp_c + h2o_c + fe2_e → adp_c + fe2_c + h_c + pi_c
   ATP [cytosol] + H2O [cytosol] + Fe2+ [extracellular space] -> H+ [cytosol] + Phosphate [cytosol] + ADP [cytosol] + Fe2+ [cytosol]
   Genes: lp_1466

40. atp_c + h2o_c + zn2_e → adp_c + h_c + pi_c + zn2_c, EC 3.6.3.5
   Zinc [extracellular space] + ATP [cytosol] + H2O [cytosol] -> H+ [cytosol] + Zinc [cytosol] + Phosphate [cytosol] + ADP [cytosol]
   Genes: lp_1096 and lp_1095 and lp_2110 and lp_3211 and lp_2076 and lp_2981 and lp_1097 and lp_1771 and lp_0464 and lp_0299 and lp_0750 and lp_0100 and lp_0463 and lp_1475 and lp_1455 and lp_2313 and lp_2774 and lp_3104 and lp_0878 and lp_1648 and lp_0803

41. pep_c + fru_e → f1p_c + pyr_c
   D-Fructose [extracellular space] + Phosphoenolpyruvate [cytosol] -> Pyruvate [cytosol] + D-Fructose 1-phosphate [cytosol]
   Genes: (lp_0577 and lp_2648 and lp_1274 and lp_1273) or lp_0575

42. h_e + ile__L_e ⇌ h_c + ile__L_c
   H+ [extracellular space] + L-Isoleucine [extracellular space] <-> H+ [cytosol] + L-Isoleucine [cytosol]
   Genes: lp_2213 or lp_3466 or lp_0399

43. h_e + ile__L_e ⇌ h_c + ile__L_c
   H+ [extracellular space] + L-Isoleucine [extracellular space] -> H+ [cytosol] + L-Isoleucine [cytosol] Closed in the default model.

44. atp_c + h2o_c + ppi_e → adp_c + h_c + pi_c + ppi_c
   ATP [cytosol] + Diphosphate [extracellular space] + H2O [cytosol] -> Diphosphate [cytosol] + H+ [cytosol] + Phosphate [cytosol] + ADP [cytosol]
   Genes: lp_1073 and lp_1095 and lp_2110 and lp_3211 and lp_2076 and lp_2981 and lp_0750 and lp_0100 and lp_1475 and lp_2982 and lp_2313 and lp_2972 and lp_3104 and lp_0733 and lp_0714 and lp_2739 and lp_0747 and lp_0878 and lp_1648 and lp_0746 and lp_0749 and lp_0803 and lp_0748

45. pep_c + man_e → man6p_c + pyr_c
   D-Mannose [extracellular space] + Phosphoenolpyruvate [cytosol] -> Pyruvate [cytosol] + D-Mannose 6-phosphate [cytosol]
   Genes: (lp_0577 and lp_2648 and lp_1274 and lp_1273) or lp_0575

46. ch4s_e ⇌ ch4s_c
   Methanethiol [extracellular space] <-> Methanethiol [cytosol]

47. atp_c + h2o_c + 2aeppn_e → adp_c + h_c + pi_c + 2aeppn_c
   ATP [cytosol] + H2O [cytosol] + 2 Aminoethyl phosphonate [extracellular space] -> H+ [cytosol] + 2 Aminoethyl phosphonate [cytosol] + Phosphate [cytosol] + ADP [cytosol]

48. h_e + fol_e ⇌ h_c + fol_c
   H+ [extracellular space] + Folate [extracellular space] <-> H+ [cytosol] + Folate [cytosol]

49. h_e + glcn__D_e → h_c + glcn__D_c
   H+ [extracellular space] + D Gluconate C6H11O7 [extracellular space] -> D Gluconate C6H11O7 [cytosol] + H+ [cytosol]
   Genes: lp_1249

50. 3mbal_c ⇌ 3mbal_e
   3 methylbutanal [cytosol] <-> 3 methylbutanal [extracellular space]

51. dha_e ⇌ dha_c
   Dihydroxyacetone [extracellular space] <-> Dihydroxyacetone [cytosol]

52. cit_c + h_e ⇌ h_c + cit_e
   Citrate [cytosol] + H+ [extracellular space] -> Citrate [extracellular space] + H+ [cytosol] Closed in the default model.

53. h_c + 2h3mp_c → h_e + 2h3mp_e
   H+ [cytosol] + 2 hydroxy 3 methyl pentanoate [cytosol] -> 2 hydroxy 3 methyl pentanoate [extracellular space] + H+ [extracellular space]

54. atp_c + h2o_c + thm_e → adp_c + h_c + pi_c + thm_c
   Thiamin [extracellular space] + ATP [cytosol] + H2O [cytosol] -> H+ [cytosol] + Thiamin [cytosol] + Phosphate [cytosol] + ADP [cytosol]

55. atp_c + h2o_c + chol_e → adp_c + chol_c + h_c + pi_c
   ATP [cytosol] + H2O [cytosol] + Choline [extracellular space] -> H+ [cytosol] + Phosphate [cytosol] + ADP [cytosol] + Choline [cytosol]
   Genes: lp_0878 and lp_1648 and lp_2110 and lp_0367 and lp_2972

56. h_e + tyr__L_e → h_c + tyr__L_c
   L-Tyrosine [extracellular space] + H+ [extracellular space] -> H+ [cytosol] + L-Tyrosine [cytosol]

57. h_e + drib_e → h_c + drib_c
   H+ [extracellular space] + Deoxyribose [extracellular space] -> H+ [cytosol] + Deoxyribose [cytosol]

58. pep_c + tre_e → pyr_c + tre6p_c, EC 2.7.1.69
   Phosphoenolpyruvate [cytosol] + Trehalose [extracellular space] -> Pyruvate [cytosol] + Alpha,alpha'-Trehalose 6-phosphate [cytosol]

59. atp_c + h2o_c + malt_e → adp_c + h_c + malt_c + pi_c, EC 3.6.3.19
   Maltose [extracellular space] + ATP [cytosol] + H2O [cytosol] -> H+ [cytosol] + Maltose [cytosol] + Phosphate [cytosol] + ADP [cytosol]
   Genes: lp_1326 and lp_0176 and lp_0175 and lp_0177 and lp_3643

60. h_e + his__L_e → h_c + his__L_c
   H+ [extracellular space] + L-Histidine [extracellular space] -> H+ [cytosol] + L-Histidine [cytosol]

61. atp_c + h2o_c + met__L_e → adp_c + h_c + met__L_c + pi_c
   L-Methionine [extracellular space] + ATP [cytosol] + H2O [cytosol] -> H+ [cytosol] + Phosphate [cytosol] + L-Methionine [cytosol] + ADP [cytosol]
   Genes: lp_1744 and lp_1746 and lp_1745 and lp_2352 and lp_2351

62. h_e + ser__L_e → h_c + ser__L_c
   H+ [extracellular space] + L-Serine [extracellular space] -> H+ [cytosol] + L-Serine [cytosol]

63. diact_c ⇌ diact_e
   Diacetyl C4H6O2 [cytosol] <-> Diacetyl C4H6O2 [extracellular space]

64. bzal_c ⇌ bzal_e
   Benzaldehyde [cytosol] <-> Benzaldehyde [extracellular space]

65. atp_c + h2o_c + rib__D_e → adp_c + h_c + pi_c + rib__D_c, EC 3.6.3.17
   D-Ribose [extracellular space] + ATP [cytosol] + H2O [cytosol] -> H+ [cytosol] + Phosphate [cytosol] + ADP [cytosol] + D-Ribose [cytosol]

66. pep_c + mnl_e → mnl1p_c + pyr_c
   D-Mannitol [extracellular space] + Phosphoenolpyruvate [cytosol] -> Pyruvate [cytosol] + D-Mannitol 1-phosphate [cytosol]
   Genes: lp_1274 and lp_1273 and lp_0230 and lp_0232

67. pep_c + glc__D_e → g6p_c + pyr_c
   D-Glucose [extracellular space] + Phosphoenolpyruvate [cytosol] -> D-Glucose 6-phosphate [cytosol] + Pyruvate [cytosol]
   Genes: (lp_0577 and lp_2648 and lp_1274 and lp_1273) or lp_0575

68. pep_c + sucr_e → pyr_c + suc6p_c
   Phosphoenolpyruvate [cytosol] + Sucrose [extracellular space] -> Pyruvate [cytosol] + Sucrose 6-phosphate [cytosol]
   Genes: lp_1274 and lp_1273

69. atp_c + h2o_c + glu__L_e → adp_c + glu__L_c + h_c + pi_c, EC 3.6.3.21
   L-Glutamate [extracellular space] + ATP [cytosol] + H2O [cytosol] -> H+ [cytosol] + L-Glutamate [cytosol] + Phosphate [cytosol] + ADP [cytosol]
   Genes: lp_1073 and lp_1095 and lp_3211 and lp_2981 and lp_3210 and lp_0882 and lp_0100 and lp_0463 and lp_1475 and lp_2982 and lp_0883 and lp_1455 and lp_2543 and lp_1468 and lp_0714 and lp_2739 and lp_0878 and lp_1648 and lp_2110 and lp_2076 and lp_0299 and lp_0750 and lp_2314 and lp_2313 and lp_2774 and lp_2972 and lp_3104 and lp_3225 and lp_2823 and lp_0749 and lp_0803

70. atp_c + h2o_c + fe3_e → adp_c + fe3_c + h_c + pi_c, EC 3.6.3.30
   Iron (Fe3+) [extracellular space] + ATP [cytosol] + H2O [cytosol] -> H+ [cytosol] + Phosphate [cytosol] + ADP [cytosol] + Iron (Fe3+) [cytosol]
   Genes: lp_1073 and lp_1095 and lp_3211 and lp_2981 and lp_1476 and lp_0100 and lp_0463 and lp_1475 and lp_1455 and lp_2543 and lp_0714 and lp_2739 and lp_0878 and lp_1648 and lp_1945 and lp_2110 and lp_0750 and lp_3105 and lp_3106 and lp_3103 and lp_2313 and lp_2774 and lp_2972 and lp_3104 and lp_3225 and lp_0749 and lp_0803

71. pro__L_c + h_e → h_c + pro__L_e
   L-Proline [cytosol] + H+ [extracellular space] -> L-Proline [extracellular space] + H+ [cytosol]

72. atp_c + h2o_c + pro__L_e → adp_c + h_c + pi_c + pro__L_c
   L-Proline [extracellular space] + ATP [cytosol] + H2O [cytosol] -> L-Proline [cytosol] + H+ [cytosol] + Phosphate [cytosol] + ADP [cytosol]

Genes: lp_2213, lp_3466, lp_0399, lp_1811, lp_3339, lp_1008, lp_2240, lp_0120, lp_1297, lp_0316, lp_0315, lp_0318, lp_0317, lp_1744, lp_1746, lp_1745, lp_2352, lp_2351, lp_1096, lp_1073, lp_1095, lp_3211, lp_2981, lp_1097, lp_1771, lp_0464, lp_0100, lp_0463, lp_2982, lp_1455, lp_2543, lp_2614, lp_0714, lp_0878, lp_1648, lp_2110, lp_2076, lp_0299, lp_0750, lp_2313, lp_2972, lp_3104, lp_3225, lp_3302, lp_0749, lp_0803, lp_1274, lp_1273, lp_2371, lp_2710, lp_0367, lp_0975, lp_1475, lp_0733, lp_2739, lp_0747, lp_0746, lp_0748, lp_1466, lp_2774, lp_0577, lp_2648, lp_0575, lp_1249, lp_1326, lp_0176, lp_0175, lp_0177, lp_3643, lp_0230, lp_0232, lp_3210, lp_0882, lp_0883, lp_1468, lp_2314, lp_2823, lp_1476, lp_1945, lp_3105, lp_3106, lp_3103

Subsystem: Transport